Butirosin and neomycin biosynthesis in Methylobacillus flagellatus (strain KT / ATCC 51484 / DSM 6875)
Subsystem of Path2Models BMID000000141956, a genome-scale metabolic model of Methylobacillus flagellatus (strain KT / ATCC 51484 / DSM 6875). It holds 3 reactions and 8 genes.
The model assigns no subsystems; reactions are grouped by the KEGG pathway of their KEGG reaction, so a group may be only a fragment of its pathway. Arrows are two-way because the pipeline did not curate directions.

1. ATP:D-glucose 6-phosphotransferase, EC 2.7.1.1, 2.7.1.2
   H(+) + beta-D-glucose 6-phosphate(2-) + ADP <=> ATP + D-glucopyranose  (intracellular)
   Genes: Mfla_1371

2. FMNH2:NADP+ oxidoreductase, EC 1.5.1.-, 1.5.1.29, 1.5.1.38, 1.5.1.39
   2 H(+) + flavin mononucleotide + NADPH <=> FMNH2 + NADP(+)  (intracellular)
   Genes: Mfla_1569 or MetaCyc_GHWJ_1607_MONOMER or MetaCyc_GHWJ_1878_MONOMER or MetaCyc_GHWJ_2564_MONOMER

3. FMNH2:NAD+ oxidoreductase, EC 1.5.1.-, 1.5.1.29, 1.5.1.39, 1.5.1.41, 1.5.1.42
   2 H(+) + NADH(2-) + flavin mononucleotide <=> FMNH2 + NAD(+)  (intracellular)
   Genes: Mfla_1569 or MetaCyc_GHWJ_386_MONOMER or MetaCyc_GHWJ_1876_MONOMER or MetaCyc_GHWJ_1965_MONOMER

Genes: Mfla_1371, Mfla_1569, MetaCyc_GHWJ_1607_MONOMER, MetaCyc_GHWJ_1878_MONOMER, MetaCyc_GHWJ_2564_MONOMER, MetaCyc_GHWJ_386_MONOMER, MetaCyc_GHWJ_1876_MONOMER, MetaCyc_GHWJ_1965_MONOMER